649756.0 (lanl/friendlyNets): Vitamin B6 metabolism
Organism: Anaerostipes hadrus
6 reactions and 5 genes.
The model file names no subsystems; reactions are grouped by the subsystem or pathway that their identifiers have in BiGG, VMH, KEGG or MetaCyc, so a group may be only a fragment of its pathway.

1. ATP:pyridoxal 5'-phosphotransferase (rxn00124_c0), EC 2.7.1.35
   Pyridoxal + ATP -> Pyridoxal phosphate + ADP + H+  (cytosol)
   Genes: CBL37703.1

2. O-Phospho-4-hydroxy-L-threonine phospho-lyase (adding water) (rxn03446_c0), EC 4.2.3.1
   4-(Phosphonooxy)-threonine + H2O -> 4-Hydroxy-L-threonine + Phosphate  (cytosol)
   Genes: CBL39492.1

3. ATP:pyridoxine 5'-phosphotransferase (rxn01396_c0), EC 2.7.1.-, 2.7.1.35
   Pyridoxol + ATP -> Pyridoxine phosphate + ADP + H+  (cytosol)
   Genes: CBL37703.1

4. ATP:pyridoxal 5'-phosphotransferase (rxn01807_c0), EC 2.7.1.35
   PM + ATP -> Pyridoxamine phosphate + ADP + H+  (cytosol)
   Genes: CBL37703.1

5. Pyridoxal 5-phosphate synthase (rxn05144_c0)
   L-Glutamine + Glyceraldehyde3-phosphate + D-Ribulose5-phosphate -> 3 H2O + Phosphate + Pyridoxal phosphate + L-Glutamate + H+  (cytosol)
   Genes: CBL37483.1 or CBL37484.1

6. O-Phospho-4-hydroxy-L-threonine:2-oxoglutarate aminotransferase (rxn03445_c0), EC 2.6.1.52
   2-Oxoglutarate + 4-(Phosphonooxy)-threonine <-> 2-Oxo-3-hydroxy-4-phosphobutanoate + L-Glutamate  (cytosol)
   Genes: CBL38098.1